A KEGG organism pathway
Organism: Rhodococcus sp. WB9 (Prokaryotes > Bacteria > Actinomycetota > Rhodococcus)
The steps and any description are KEGG's general ones. This genome's genes are matched to them by orthology.

[Reaction sequence 1]
Step 1: Pyruvate + Thiamin diphosphate => 2-(alpha-Hydroxyethyl)thiamine diphosphate. Pyruvate + Thiamin diphosphate <=> 2-(alpha-Hydroxyethyl)thiamine diphosphate + CO2 (R00014, EC 1.2.4.1). Catalysed by pyruvate dehydrogenase E1 component subunit alpha: pdhA (FND50_18820); pyruvate dehydrogenase E1 component subunit beta: FND50_18815; pyruvate dehydrogenase E1 component: aceE (FND50_23975), aceE (FND50_31185), FND50_33985.
Step 2: 2-(alpha-Hydroxyethyl)thiamine diphosphate + Enzyme N6-(lipoyl)lysine <=> [Dihydrolipoyllysine-residue acetyltransferase] S-acetyldihydrolipoyllysine + Thiamin diphosphate (R03270, EC 1.2.4.1). Catalysed by pyruvate dehydrogenase E1 component subunit alpha: pdhA; pyruvate dehydrogenase E1 component subunit beta: FND50_18815; pyruvate dehydrogenase E1 component: aceE, FND50_33985.
Step 3: [Dihydrolipoyllysine-residue acetyltransferase] S-acetyldihydrolipoyllysine <=> Acetyl-CoA + Enzyme N6-(dihydrolipoyl)lysine. Acetyl-CoA + Enzyme N6-(dihydrolipoyl)lysine <=> CoA + [Dihydrolipoyllysine-residue acetyltransferase] S-acetyldihydrolipoyllysine (R02569, EC 2.3.1.12). Catalysed by pyruvate dehydrogenase E2 component (dihydrolipoyllysine-residue acetyltransferase): FND50_18810, sucB (FND50_23730).
* Alternative to steps 1-3: Pyruvate => Acetyl-CoA. Pyruvate + CoA + NAD+ <=> Acetyl-CoA + CO2 + NADH + H+ (R00209, EC 1.2.1.104). Catalysed by pyruvate dehydrogenase E1 component subunit alpha: pdhA; pyruvate dehydrogenase E1 component subunit beta: FND50_18815; pyruvate dehydrogenase E1 component: aceE, FND50_33985; dihydrolipoyl dehydrogenase: lpdA (FND50_28895), lpdA (FND50_32140), lpdA (FND50_34020), lpdA (FND50_35160); pyruvate dehydrogenase E2 component (dihydrolipoyllysine-residue acetyltransferase): FND50_18810, sucB. Alternatively: 2 Reduced ferredoxin + Acetyl-CoA + CO2 + 2 H+ <=> 2 Oxidized ferredoxin + Pyruvate + CoA (R01196, EC 1.2.7.11). Catalysed by 2-oxoglutarate/2-oxoacid ferredoxin oxidoreductase subunit alpha: FND50_30145; 2-oxoglutarate/2-oxoacid ferredoxin oxidoreductase subunit beta: FND50_30140.
Step 4: Enzyme N6-(dihydrolipoyl)lysine <=> Enzyme N6-(lipoyl)lysine. Enzyme N6-(dihydrolipoyl)lysine + NAD+ <=> Enzyme N6-(lipoyl)lysine + NADH + H+ (R07618, EC 1.8.1.4). Catalysed by dihydrolipoyl dehydrogenase: lpdA.

[Reaction sequence 2]
Step 1: Acetyl-CoA <=> Acetyl phosphate. Acetyl-CoA + Orthophosphate <=> CoA + Acetyl phosphate (R00230, EC 2.3.1.8). Catalysed by phosphotransacetylase: FND50_00120; phosphate acetyltransferase: FND50_29170.
Step 2: Acetyl phosphate <=> Acetate. ATP + Acetate <=> ADP + Acetyl phosphate (R00315, EC 2.7.2.1). Catalysed by acetate kinase: FND50_29165.

[Reaction sequence 3]
Step 1: Phosphoenolpyruvate + CO2 => Oxaloacetate. Orthophosphate + Oxaloacetate <=> H2O + Phosphoenolpyruvate + CO2 (R00345, EC 4.1.1.31). Catalysed by phosphoenolpyruvate carboxylase: FND50_18005.
Step 2: Oxaloacetate <=> (S)-Malate. (S)-Malate + NAD+ <=> Oxaloacetate + NADH + H+ (R00342, EC 1.1.1.37). Catalysed by malate dehydrogenase: FND50_13750.

[Further reactions]
* Pyruvate <=> Phosphoenolpyruvate. ATP + Pyruvate + H2O <=> AMP + Phosphoenolpyruvate + Orthophosphate (R00199, EC 2.7.9.2). Catalysed by pyruvate, water dikinase: ppsA (FND50_18860).
* Phosphoenolpyruvate => Pyruvate. ATP + Pyruvate <=> ADP + Phosphoenolpyruvate (R00200, EC 2.7.1.40). Catalysed by pyruvate kinase: pyk (FND50_23005), pyk (FND50_31180).
* Acetyl phosphate => Acetate. Acetyl phosphate + H2O <=> Acetate + Orthophosphate (R00317, EC 3.6.1.7). Catalysed by acylphosphatase: FND50_15175.
* Acetate <=> Acetyl-CoA. ATP + Acetate + CoA <=> ADP + Acetyl-CoA + Orthophosphate (R00229, EC 6.2.1.13). Catalysed by acetate---CoA ligase (ADP-forming): FND50_21060.
* Acetate <=> Acetyl adenylate. ATP + Acetate <=> Diphosphate + Acetyl adenylate (R00316, EC 6.2.1.1). Catalysed by acetyl-CoA synthetase: acs (FND50_03885), FND50_05470, FND50_15440, acsA (FND50_18825), FND50_26405, FND50_32690.
* Acetyl adenylate <=> Acetyl-CoA. Acetyl adenylate + CoA <=> AMP + Acetyl-CoA (R00236, EC 6.2.1.1). Catalysed by acetyl-CoA synthetase: acs, FND50_05470, FND50_15440, acsA, FND50_26405, FND50_32690.
* Acetyl-CoA => Acetoacetyl-CoA. 2 Acetyl-CoA <=> CoA + Acetoacetyl-CoA (R00238, EC 2.3.1.9). Catalysed by acetyl-CoA C-acetyltransferase: FND50_01725, FND50_03250, FND50_06265, FND50_08735, FND50_08980, FND50_10780, FND50_11525, FND50_21135, FND50_24670, FND50_25585, FND50_26425, FND50_27540, FND50_30890, FND50_32630, FND50_32835, FND50_32845, FND50_35230, FND50_35610.
* Acetyl-CoA => (S)-Malate. (S)-Malate + CoA <=> Acetyl-CoA + H2O + Glyoxylate (R00472, EC 2.3.3.9). Catalysed by malate synthase: FND50_31175.
* (S)-Malate <=> Pyruvate. (S)-Malate + NAD+ <=> Pyruvate + CO2 + NADH + H+ (R00214, EC 1.1.1.38). Catalysed by malate dehydrogenase (oxaloacetate-decarboxylating): FND50_12415, FND50_20565, FND50_31205.
* Pyruvate => Oxaloacetate. ATP + Pyruvate + HCO3- <=> ADP + Orthophosphate + Oxaloacetate (R00344, EC 6.4.1.1). Catalysed by pyruvate carboxylase: FND50_15120.
* Pyruvate => Acetate. Pyruvate + Ubiquinone + H2O <=> Acetate + Ubiquinol + CO2 (R03145, EC 1.2.5.1). Catalysed by pyruvate dehydrogenase (quinone): FND50_23305.
* Acetate <=> Acetyl-CoA. Succinyl-CoA + Acetate <=> Acetyl-CoA + Succinate (R10343, EC 2.8.3.18). Catalysed by succinyl-CoA:acetate CoA-transferase: FND50_05985.
* Acetyl-CoA => Malonyl-CoA. ATP + Acetyl-CoA + HCO3- <=> ADP + Orthophosphate + Malonyl-CoA (R00742, EC 6.4.1.2). Catalysed by acetyl-CoA carboxylase biotin carboxyl carrier protein: FND50_14265; acetyl-CoA/propionyl-CoA/long-chain acyl-CoA carboxylase, biotin carboxylase, biotin carboxyl carrier protein: FND50_01080, FND50_13960; acetyl-CoA/propionyl-CoA carboxylase carboxyl transferase subunit: FND50_24000.
* Acetyl-CoA <=> Acetate. Acetyl-CoA + Propanoate <=> Acetate + Propanoyl-CoA (R00928, EC 2.8.3.1). Catalysed by propionate CoA-transferase: FND50_30295.
* Acetyl-CoA => alpha-Isopropylmalate. alpha-Isopropylmalate + CoA <=> Acetyl-CoA + 3-Methyl-2-oxobutanoic acid + H2O (R01213, EC 2.3.3.13). Catalysed by 2-isopropylmalate synthase: leuA (FND50_03365).
* Phosphoenolpyruvate => Pyruvate. Nucleoside triphosphate + Pyruvate <=> NDP + Phosphoenolpyruvate (R02320, EC 2.7.1.40). Catalysed by pyruvate kinase: pyk.
* Oxaloacetate <=> Phosphoenolpyruvate. GTP + Oxaloacetate <=> GDP + Phosphoenolpyruvate + CO2 (R00431, EC 4.1.1.32). Catalysed by phosphoenolpyruvate carboxykinase (GTP): FND50_08630.
* Oxaloacetate <=> Phosphoenolpyruvate. ITP + Oxaloacetate <=> IDP + Phosphoenolpyruvate + CO2 (R00726, EC 4.1.1.32). Catalysed by phosphoenolpyruvate carboxykinase (GTP): FND50_08630.
* (S)-Malate <=> Fumarate. (S)-Malate <=> Fumarate + H2O (R01082, EC 4.2.1.2). Catalysed by fumarate hydratase, class I: FND50_11825; fumarate hydratase, class II: FND50_11640.
* (S)-Malate <=> Oxaloacetate. (S)-Malate + FAD <=> Oxaloacetate + FADH2 (R01257, EC 1.1.5.4). Catalysed by malate dehydrogenase (quinone): mqo (FND50_15520).
* (S)-Lactate => Acetate. (S)-Lactate + Oxygen <=> Acetate + CO2 + H2O (R00319, EC 1.13.12.4). Catalysed by lactate 2-monooxygenase: FND50_08805.
* Ethanol <=> Acetaldehyde. Ethanol + NADP+ <=> Acetaldehyde + NADPH + H+ (R00746, EC 1.1.1.2). Catalysed by alcohol dehydrogenase (NADP+): FND50_20385.
* Acetaldehyde <=> Acetyl-CoA. Acetaldehyde + CoA + NAD+ <=> Acetyl-CoA + NADH + H+ (R00228, EC 1.2.1.10). Catalysed by acetaldehyde dehydrogenase: FND50_01590, FND50_04885, FND50_11300, FND50_21705.
* Acetaldehyde <=> Acetate. Acetaldehyde + NAD+ + H2O <=> Acetate + NADH + H+ (R00710, EC 1.2.1.3). Catalysed by aldehyde dehydrogenase (NAD+): FND50_06165, FND50_08645, FND50_17015, FND50_21585, FND50_32705, FND50_33410, FND50_33505, FND50_33510, FND50_33610.
* Acetaldehyde <=> Acetate. Acetaldehyde + NADP+ + H2O <=> Acetate + NADPH + H+ (R00711, EC 1.2.1.-). Catalysed by aldehyde dehydrogenase: FND50_12910.
* Ethanol <=> Acetaldehyde. Ethanol + NAD+ <=> Acetaldehyde + NADH + H+ (R00754, EC 1.1.1.1). Catalysed by S-(hydroxymethyl)glutathione dehydrogenase / alcohol dehydrogenase: FND50_09160, FND50_24015, FND50_35095; alcohol dehydrogenase, propanol-preferring: FND50_06615, FND50_28940.
* (R)-S-Lactoylglutathione => (R)-Lactate. (R)-S-Lactoylglutathione + H2O <=> Glutathione + (R)-Lactate (R01736, EC 3.1.2.6). Catalysed by hydroxyacylglutathione hydrolase: FND50_16755.

This pathway is Pyruvate metabolism - Rhodococcus sp. WB9.
KEGG pathway rhwb00620
Class: Metabolism > Carbohydrate metabolism

[Modules complete in this genome]
* Phosphate acetyltransferase-acetate kinase pathway, acetyl-CoA => acetate (M00579)
* CAM (Crassulacean acid metabolism), dark (M00168)
* Pyruvate oxidation, pyruvate => acetyl-CoA (M00307)
